Glycerophospholipid metabolism in Saccharomyces cerevisiae S288C
Subsystem of The Consensus Genome-Scale Metabolic Model of Yeast (hongzhonglu/digital_cell_course), a genome-scale metabolic model of Saccharomyces cerevisiae S288C. It holds 97 reactions and 14 genes.

1. choline phosphate cytididyltransferase (r_0274), EC 2.7.7.15
   choline phosphate + CTP + H+ => CDP-choline + diphosphate  (cytoplasm)
   Genes: PCT1

2. glycerol-3-phosphate dehydrogenase (fad) (r_0490), EC 1.1.5.3
   FAD + glycerol 3-phosphate + H+ => dihydroxyacetone phosphate + FADH2  (mitochondrion)
   Genes: GUT2
   Note: model.S(606,384) curated (PR #222)

3. glycerol-3-phosphate dehydrogenase (NAD) (r_0491), EC 1.1.1.8
   dihydroxyacetone phosphate + H+ + NADH => glycerol 3-phosphate + NAD  (cytoplasm)
   Genes: GPD1 or GPD2
   Evidence: PMID 8196651

4. CDP-diacylglycerol synthase (1-16:0, 2-16:1), ER membrane (r_2432), EC 2.7.7.41
   H+ + phosphatidate (1-16:0, 2-16:1) + CTP <=> diphosphate + CDP-diacylglycerol (1-16:0, 2-16:1)  (endoplasmic reticulum membrane)
   Genes: CDS1
   Evidence: PMID 22345606

5. PS synthase (1-16:0, 2-16:1), ER membrane (r_2446), EC 2.7.8.8
   CDP-diacylglycerol (1-16:0, 2-16:1) + L-serine => 2 H+ + CMP + phosphatidyl-L-serine (1-16:0, 2-16:1)  (endoplasmic reticulum membrane)
   Genes: CHO1
   Evidence: PMID 22345606
   Note: model.S(1281,1138) curated (PR #222)

6. CDP-diacylglycerol synthase (1-16:1, 2-16:1), ER membrane (r_2433), EC 2.7.7.41
   H+ + phosphatidate (1-16:1, 2-16:1) + CTP <=> diphosphate + CDP-diacylglycerol (1-16:1, 2-16:1)  (endoplasmic reticulum membrane)
   Genes: CDS1
   Evidence: PMID 22345606

7. PS synthase (1-16:1, 2-16:1), ER membrane (r_2447), EC 2.7.8.8
   CDP-diacylglycerol (1-16:1, 2-16:1) + L-serine => 2 H+ + CMP + phosphatidyl-L-serine (1-16:1, 2-16:1)  (endoplasmic reticulum membrane)
   Genes: CHO1
   Evidence: PMID 22345606
   Note: model.S(1281,1139) curated (PR #222)

8. CDP-diacylglycerol synthase (1-18:0, 2-16:1), ER membrane (r_2434), EC 2.7.7.41
   H+ + phosphatidate (1-18:0, 2-16:1) + CTP <=> diphosphate + CDP-diacylglycerol (1-18:0, 2-16:1)  (endoplasmic reticulum membrane)
   Genes: CDS1
   Evidence: PMID 22345606

9. PS synthase (1-18:0, 2-16:1), ER membrane (r_2448), EC 2.7.8.8
   CDP-diacylglycerol (1-18:0, 2-16:1) + L-serine => 2 H+ + CMP + phosphatidyl-L-serine (1-18:0, 2-16:1)  (endoplasmic reticulum membrane)
   Genes: CHO1
   Evidence: PMID 22345606
   Note: model.S(1281,1140) curated (PR #222)

10. CDP-diacylglycerol synthase (1-16:0, 2-18:1), ER membrane (r_2436), EC 2.7.7.41
   H+ + phosphatidate (1-16:0, 2-18:1) + CTP <=> diphosphate + CDP-diacylglycerol (1-16:0, 2-18:1)  (endoplasmic reticulum membrane)
   Genes: CDS1
   Evidence: PMID 22345606

11. PS synthase (1-16:0, 2-18:1), ER membrane (r_2450), EC 2.7.8.8
   CDP-diacylglycerol (1-16:0, 2-18:1) + L-serine => 2 H+ + CMP + phosphatidyl-L-serine (1-16:0, 2-18:1)  (endoplasmic reticulum membrane)
   Genes: CHO1
   Evidence: PMID 22345606
   Note: model.S(1281,1142) curated (PR #222)

12. CDP-diacylglycerol synthase (1-16:1, 2-18:1), ER membrane (r_2437), EC 2.7.7.41
   H+ + phosphatidate (1-16:1, 2-18:1) + CTP <=> diphosphate + CDP-diacylglycerol (1-16:1, 2-18:1)  (endoplasmic reticulum membrane)
   Genes: CDS1
   Evidence: PMID 22345606

13. PS synthase (1-16:1, 2-18:1), ER membrane (r_2451), EC 2.7.8.8
   CDP-diacylglycerol (1-16:1, 2-18:1) + L-serine => 2 H+ + CMP + phosphatidyl-L-serine (1-16:1, 2-18:1)  (endoplasmic reticulum membrane)
   Genes: CHO1
   Evidence: PMID 22345606
   Note: model.S(1281,1143) curated (PR #222)

14. CDP-diacylglycerol synthase (1-18:0, 2-18:1), ER membrane (r_2438), EC 2.7.7.41
   H+ + phosphatidate (1-18:0, 2-18:1) + CTP <=> diphosphate + CDP-diacylglycerol (1-18:0, 2-18:1)  (endoplasmic reticulum membrane)
   Genes: CDS1
   Evidence: PMID 22345606

15. PS synthase (1-18:0, 2-18:1), ER membrane (r_2452), EC 2.7.8.8
   CDP-diacylglycerol (1-18:0, 2-18:1) + L-serine => 2 H+ + CMP + phosphatidyl-L-serine (1-18:0, 2-18:1)  (endoplasmic reticulum membrane)
   Genes: CHO1
   Evidence: PMID 22345606
   Note: model.S(1281,1144) curated (PR #222)

16. PS synthase (1-18:1, 2-16:1), ER membrane (r_2449), EC 2.7.8.8
   CDP-diacylglycerol (1-18:1, 2-16:1) + L-serine => 2 H+ + CMP + phosphatidyl-L-serine (1-18:1, 2-16:1)  (endoplasmic reticulum membrane)
   Genes: CHO1
   Evidence: PMID 22345606
   Note: model.S(1281,1141) curated (PR #222)

17. PS synthase (1-18:1, 2-18:1), ER membrane (r_2453), EC 2.7.8.8
   CDP-diacylglycerol (1-18:1, 2-18:1) + L-serine => 2 H+ + CMP + phosphatidyl-L-serine (1-18:1, 2-18:1)  (endoplasmic reticulum membrane)
   Genes: CHO1
   Evidence: PMID 22345606
   Note: model.S(1281,1145) curated (PR #222)

18. PS decarboxylase (1-16:0, 2-16:1), Golgi membrane (r_2472), EC 4.1.1.65
   phosphatidyl-L-serine (1-16:0, 2-16:1) => CO2 + phosphatidylethanolamine (1-16:0, 2-16:1)  (Golgi membrane)
   Genes: PSD2
   Evidence: PMID 22345606
   Note: model.S(1640,1164) curated (PR #222)

19. PS decarboxylase (1-16:1, 2-16:1), Golgi membrane (r_2473), EC 4.1.1.65
   phosphatidyl-L-serine (1-16:1, 2-16:1) => CO2 + phosphatidylethanolamine (1-16:1, 2-16:1)  (Golgi membrane)
   Genes: PSD2
   Evidence: PMID 22345606
   Note: model.S(1640,1165) curated (PR #222)

20. PS decarboxylase (1-18:0, 2-16:1), Golgi membrane (r_2474), EC 4.1.1.65
   phosphatidyl-L-serine (1-18:0, 2-16:1) => CO2 + phosphatidylethanolamine (1-18:0, 2-16:1)  (Golgi membrane)
   Genes: PSD2
   Evidence: PMID 22345606
   Note: model.S(1640,1166) curated (PR #222)

21. PS decarboxylase (1-18:1, 2-16:1), Golgi membrane (r_2475), EC 4.1.1.65
   phosphatidyl-L-serine (1-18:1, 2-16:1) => CO2 + phosphatidylethanolamine (1-18:1, 2-16:1)  (Golgi membrane)
   Genes: PSD2
   Evidence: PMID 22345606
   Note: model.S(1640,1167) curated (PR #222)

22. PS decarboxylase (1-16:0, 2-18:1), Golgi membrane (r_2476), EC 4.1.1.65
   phosphatidyl-L-serine (1-16:0, 2-18:1) => CO2 + phosphatidylethanolamine (1-16:0, 2-18:1)  (Golgi membrane)
   Genes: PSD2
   Evidence: PMID 22345606
   Note: model.S(1640,1168) curated (PR #222)

23. PS decarboxylase (1-16:1, 2-18:1), Golgi membrane (r_2477), EC 4.1.1.65
   phosphatidyl-L-serine (1-16:1, 2-18:1) => CO2 + phosphatidylethanolamine (1-16:1, 2-18:1)  (Golgi membrane)
   Genes: PSD2
   Evidence: PMID 22345606
   Note: model.S(1640,1169) curated (PR #222)

24. PS decarboxylase (1-18:0, 2-18:1), Golgi membrane (r_2478), EC 4.1.1.65
   phosphatidyl-L-serine (1-18:0, 2-18:1) => CO2 + phosphatidylethanolamine (1-18:0, 2-18:1)  (Golgi membrane)
   Genes: PSD2
   Evidence: PMID 22345606
   Note: model.S(1640,1170) curated (PR #222)

25. PS decarboxylase (1-18:1, 2-18:1), Golgi membrane (r_2479), EC 4.1.1.65
   phosphatidyl-L-serine (1-18:1, 2-18:1) => CO2 + phosphatidylethanolamine (1-18:1, 2-18:1)  (Golgi membrane)
   Genes: PSD2
   Evidence: PMID 22345606
   Note: model.S(1640,1171) curated (PR #222)

26. PS decarboxylase (1-16:0, 2-16:1), vacuolar membrane (r_2480), EC 4.1.1.65
   phosphatidyl-L-serine (1-16:0, 2-16:1) => CO2 + phosphatidylethanolamine (1-16:0, 2-16:1)  (vacuolar membrane)
   Genes: PSD2
   Evidence: PMID 22345606
   Note: model.S(1658,1172) curated (PR #222)

27. PS decarboxylase (1-16:1, 2-16:1), vacuolar membrane (r_2481), EC 4.1.1.65
   phosphatidyl-L-serine (1-16:1, 2-16:1) => CO2 + phosphatidylethanolamine (1-16:1, 2-16:1)  (vacuolar membrane)
   Genes: PSD2
   Evidence: PMID 22345606
   Note: model.S(1658,1173) curated (PR #222)

28. PS decarboxylase (1-18:0, 2-16:1), vacuolar membrane (r_2482), EC 4.1.1.65
   phosphatidyl-L-serine (1-18:0, 2-16:1) => CO2 + phosphatidylethanolamine (1-18:0, 2-16:1)  (vacuolar membrane)
   Genes: PSD2
   Evidence: PMID 22345606
   Note: model.S(1658,1174) curated (PR #222)

29. PS decarboxylase (1-18:1, 2-16:1), vacuolar membrane (r_2483), EC 4.1.1.65
   phosphatidyl-L-serine (1-18:1, 2-16:1) => CO2 + phosphatidylethanolamine (1-18:1, 2-16:1)  (vacuolar membrane)
   Genes: PSD2
   Evidence: PMID 22345606
   Note: model.S(1658,1175) curated (PR #222)

30. PS decarboxylase (1-16:0, 2-18:1), vacuolar membrane (r_2484), EC 4.1.1.65
   phosphatidyl-L-serine (1-16:0, 2-18:1) => CO2 + phosphatidylethanolamine (1-16:0, 2-18:1)  (vacuolar membrane)
   Genes: PSD2
   Evidence: PMID 22345606
   Note: model.S(1658,1176) curated (PR #222)

31. PS decarboxylase (1-16:1, 2-18:1), vacuolar membrane (r_2485), EC 4.1.1.65
   phosphatidyl-L-serine (1-16:1, 2-18:1) => CO2 + phosphatidylethanolamine (1-16:1, 2-18:1)  (vacuolar membrane)
   Genes: PSD2
   Evidence: PMID 22345606
   Note: model.S(1658,1177) curated (PR #222)

32. PS decarboxylase (1-18:0, 2-18:1), vacuolar membrane (r_2486), EC 4.1.1.65
   phosphatidyl-L-serine (1-18:0, 2-18:1) => CO2 + phosphatidylethanolamine (1-18:0, 2-18:1)  (vacuolar membrane)
   Genes: PSD2
   Evidence: PMID 22345606
   Note: model.S(1658,1178) curated (PR #222)

33. PS decarboxylase (1-18:1, 2-18:1), vacuolar membrane (r_2487), EC 4.1.1.65
   phosphatidyl-L-serine (1-18:1, 2-18:1) => CO2 + phosphatidylethanolamine (1-18:1, 2-18:1)  (vacuolar membrane)
   Genes: PSD2
   Evidence: PMID 22345606
   Note: model.S(1658,1179) curated (PR #222)

34. PE methyltransferase (1-16:0, 2-16:1), ER membrane (r_2488), EC 2.1.1.17, 2.1.1.71
   phosphatidylethanolamine (1-16:0, 2-16:1) + S-adenosyl-L-methionine => H+ + S-adenosyl-L-homocysteine + phosphatidyl-N-methylethanolamine (1-16:0, 2-16:1)  (endoplasmic reticulum membrane)
   Genes: CHO2 or OPI3
   Evidence: PMID 22345606

35. phosphatidyl-N-methylethanolamine methyltransferase (1-16:0, 2-16:1), ER membrane (r_2496), EC 2.1.1.17, 2.1.1.71
   S-adenosyl-L-methionine + phosphatidyl-N-methylethanolamine (1-16:0, 2-16:1) => H+ + S-adenosyl-L-homocysteine + phosphatidyl-N,N-dimethylethanolamine (1-16:0, 2-16:1)  (endoplasmic reticulum membrane)
   Genes: OPI3
   Evidence: PMID 22345606

36. phosphatidyl-N,N-dimethylethanolamine methyltransferase (1-16:0, 2-16:1), ER membrane (r_2504), EC 2.1.1.17, 2.1.1.71
   S-adenosyl-L-methionine + phosphatidyl-N,N-dimethylethanolamine (1-16:0, 2-16:1) => H+ + S-adenosyl-L-homocysteine + phosphatidylcholine (1-16:0, 2-16:1)  (endoplasmic reticulum membrane)
   Genes: OPI3
   Evidence: PMID 22345606

37. PE methyltransferase (1-16:1, 2-16:1), ER membrane (r_2489), EC 2.1.1.17, 2.1.1.71
   S-adenosyl-L-methionine + phosphatidylethanolamine (1-16:1, 2-16:1) => H+ + S-adenosyl-L-homocysteine + phosphatidyl-N-methylethanolamine (1-16:1, 2-16:1)  (endoplasmic reticulum membrane)
   Genes: CHO2 or OPI3
   Evidence: PMID 22345606

38. phosphatidyl-N-methylethanolamine methyltransferase (1-16:1, 2-16:1), ER membrane (r_2497), EC 2.1.1.17, 2.1.1.71
   S-adenosyl-L-methionine + phosphatidyl-N-methylethanolamine (1-16:1, 2-16:1) => H+ + S-adenosyl-L-homocysteine + phosphatidyl-N,N-dimethylethanolamine (1-16:1, 2-16:1)  (endoplasmic reticulum membrane)
   Genes: OPI3
   Evidence: PMID 22345606

39. phosphatidyl-N,N-dimethylethanolamine methyltransferase (1-16:1, 2-16:1), ER membrane (r_2505), EC 2.1.1.17, 2.1.1.71
   S-adenosyl-L-methionine + phosphatidyl-N,N-dimethylethanolamine (1-16:1, 2-16:1) => H+ + S-adenosyl-L-homocysteine + phosphatidylcholine (1-16:1, 2-16:1)  (endoplasmic reticulum membrane)
   Genes: OPI3
   Evidence: PMID 22345606

40. PE methyltransferase (1-18:0, 2-16:1), ER membrane (r_2490), EC 2.1.1.17, 2.1.1.71
   S-adenosyl-L-methionine + phosphatidylethanolamine (1-18:0, 2-16:1) => H+ + S-adenosyl-L-homocysteine + phosphatidyl-N-methylethanolamine (1-18:0, 2-16:1)  (endoplasmic reticulum membrane)
   Genes: CHO2 or OPI3
   Evidence: PMID 22345606

41. phosphatidyl-N-methylethanolamine methyltransferase (1-18:0, 2-16:1), ER membrane (r_2498), EC 2.1.1.17, 2.1.1.71
   S-adenosyl-L-methionine + phosphatidyl-N-methylethanolamine (1-18:0, 2-16:1) => H+ + S-adenosyl-L-homocysteine + phosphatidyl-N,N-dimethylethanolamine (1-18:0, 2-16:1)  (endoplasmic reticulum membrane)
   Genes: OPI3
   Evidence: PMID 22345606

42. phosphatidyl-N,N-dimethylethanolamine methyltransferase (1-18:0, 2-16:1), ER membrane (r_2506), EC 2.1.1.17, 2.1.1.71
   S-adenosyl-L-methionine + phosphatidyl-N,N-dimethylethanolamine (1-18:0, 2-16:1) => H+ + S-adenosyl-L-homocysteine + phosphatidylcholine (1-18:0, 2-16:1)  (endoplasmic reticulum membrane)
   Genes: OPI3
   Evidence: PMID 22345606

43. PE methyltransferase (1-18:1, 2-16:1), ER membrane (r_2491), EC 2.1.1.17, 2.1.1.71
   S-adenosyl-L-methionine + phosphatidylethanolamine (1-18:1, 2-16:1) => H+ + S-adenosyl-L-homocysteine + phosphatidyl-N-methylethanolamine (1-18:1, 2-16:1)  (endoplasmic reticulum membrane)
   Genes: CHO2 or OPI3
   Evidence: PMID 22345606

44. phosphatidyl-N-methylethanolamine methyltransferase (1-18:1, 2-16:1), ER membrane (r_2499), EC 2.1.1.17, 2.1.1.71
   S-adenosyl-L-methionine + phosphatidyl-N-methylethanolamine (1-18:1, 2-16:1) => H+ + S-adenosyl-L-homocysteine + phosphatidyl-N,N-dimethylethanolamine (1-18:1, 2-16:1)  (endoplasmic reticulum membrane)
   Genes: OPI3
   Evidence: PMID 22345606

45. phosphatidyl-N,N-dimethylethanolamine methyltransferase (1-18:1, 2-16:1), ER membrane (r_2507), EC 2.1.1.17, 2.1.1.71
   S-adenosyl-L-methionine + phosphatidyl-N,N-dimethylethanolamine (1-18:1, 2-16:1) => H+ + S-adenosyl-L-homocysteine + phosphatidylcholine (1-18:1, 2-16:1)  (endoplasmic reticulum membrane)
   Genes: OPI3
   Evidence: PMID 22345606

46. PE methyltransferase (1-16:0, 2-18:1), ER membrane (r_2492), EC 2.1.1.17, 2.1.1.71
   S-adenosyl-L-methionine + phosphatidylethanolamine (1-16:0, 2-18:1) => H+ + S-adenosyl-L-homocysteine + phosphatidyl-N-methylethanolamine (1-16:0, 2-18:1)  (endoplasmic reticulum membrane)
   Genes: CHO2 or OPI3
   Evidence: PMID 22345606

47. phosphatidyl-N-methylethanolamine methyltransferase (1-16:0, 2-18:1), ER membrane (r_2500), EC 2.1.1.17, 2.1.1.71
   S-adenosyl-L-methionine + phosphatidyl-N-methylethanolamine (1-16:0, 2-18:1) => H+ + S-adenosyl-L-homocysteine + phosphatidyl-N,N-dimethylethanolamine (1-16:0, 2-18:1)  (endoplasmic reticulum membrane)
   Genes: OPI3
   Evidence: PMID 22345606

48. phosphatidyl-N,N-dimethylethanolamine methyltransferase (1-16:0, 2-18:1), ER membrane (r_2508), EC 2.1.1.17, 2.1.1.71
   S-adenosyl-L-methionine + phosphatidyl-N,N-dimethylethanolamine (1-16:0, 2-18:1) => H+ + S-adenosyl-L-homocysteine + phosphatidylcholine (1-16:0, 2-18:1)  (endoplasmic reticulum membrane)
   Genes: OPI3
   Evidence: PMID 22345606

49. PE methyltransferase (1-16:1, 2-18:1), ER membrane (r_2493), EC 2.1.1.17, 2.1.1.71
   S-adenosyl-L-methionine + phosphatidylethanolamine (1-16:1, 2-18:1) => H+ + S-adenosyl-L-homocysteine + phosphatidyl-N-methylethanolamine (1-16:1, 2-18:1)  (endoplasmic reticulum membrane)
   Genes: CHO2 or OPI3
   Evidence: PMID 22345606

50. phosphatidyl-N-methylethanolamine methyltransferase (1-16:1, 2-18:1), ER membrane (r_2501), EC 2.1.1.17, 2.1.1.71
   S-adenosyl-L-methionine + phosphatidyl-N-methylethanolamine (1-16:1, 2-18:1) => H+ + S-adenosyl-L-homocysteine + phosphatidyl-N,N-dimethylethanolamine (1-16:1, 2-18:1)  (endoplasmic reticulum membrane)
   Genes: OPI3
   Evidence: PMID 22345606

51. phosphatidyl-N,N-dimethylethanolamine methyltransferase (1-16:1, 2-18:1), ER membrane (r_2509), EC 2.1.1.17, 2.1.1.71
   S-adenosyl-L-methionine + phosphatidyl-N,N-dimethylethanolamine (1-16:1, 2-18:1) => H+ + S-adenosyl-L-homocysteine + phosphatidylcholine (1-16:1, 2-18:1)  (endoplasmic reticulum membrane)
   Genes: OPI3
   Evidence: PMID 22345606

52. PE methyltransferase (1-18:0, 2-18:1), ER membrane (r_2494), EC 2.1.1.17, 2.1.1.71
   S-adenosyl-L-methionine + phosphatidylethanolamine (1-18:0, 2-18:1) => H+ + S-adenosyl-L-homocysteine + phosphatidyl-N-methylethanolamine (1-18:0, 2-18:1)  (endoplasmic reticulum membrane)
   Genes: CHO2 or OPI3
   Evidence: PMID 22345606

53. phosphatidyl-N-methylethanolamine methyltransferase (1-18:0, 2-18:1), ER membrane (r_2502), EC 2.1.1.17, 2.1.1.71
   S-adenosyl-L-methionine + phosphatidyl-N-methylethanolamine (1-18:0, 2-18:1) => H+ + S-adenosyl-L-homocysteine + phosphatidyl-N,N-dimethylethanolamine (1-18:0, 2-18:1)  (endoplasmic reticulum membrane)
   Genes: OPI3
   Evidence: PMID 22345606

54. phosphatidyl-N,N-dimethylethanolamine methyltransferase (1-18:0, 2-18:1), ER membrane (r_2510), EC 2.1.1.17, 2.1.1.71
   S-adenosyl-L-methionine + phosphatidyl-N,N-dimethylethanolamine (1-18:0, 2-18:1) => H+ + S-adenosyl-L-homocysteine + phosphatidylcholine (1-18:0, 2-18:1)  (endoplasmic reticulum membrane)
   Genes: OPI3
   Evidence: PMID 22345606

55. PE methyltransferase (1-18:1, 2-18:1), ER membrane (r_2495), EC 2.1.1.17, 2.1.1.71
   S-adenosyl-L-methionine + phosphatidylethanolamine (1-18:1, 2-18:1) => H+ + S-adenosyl-L-homocysteine + phosphatidyl-N-methylethanolamine (1-18:1, 2-18:1)  (endoplasmic reticulum membrane)
   Genes: CHO2 or OPI3
   Evidence: PMID 22345606

56. phosphatidyl-N-methylethanolamine methyltransferase (1-18:1, 2-18:1), ER membrane (r_2503), EC 2.1.1.17, 2.1.1.71
   S-adenosyl-L-methionine + phosphatidyl-N-methylethanolamine (1-18:1, 2-18:1) => H+ + S-adenosyl-L-homocysteine + phosphatidyl-N,N-dimethylethanolamine (1-18:1, 2-18:1)  (endoplasmic reticulum membrane)
   Genes: OPI3
   Evidence: PMID 22345606

57. phosphatidyl-N,N-dimethylethanolamine methyltransferase (1-18:1, 2-18:1), ER membrane (r_2511), EC 2.1.1.17, 2.1.1.71
   S-adenosyl-L-methionine + phosphatidyl-N,N-dimethylethanolamine (1-18:1, 2-18:1) => H+ + S-adenosyl-L-homocysteine + phosphatidylcholine (1-18:1, 2-18:1)  (endoplasmic reticulum membrane)
   Genes: OPI3
   Evidence: PMID 22345606

58. PGP phosphatase (1-16:0, 2-16:1), mitochondrial membrane (r_2542), EC 3.1.3.27
   3-(3-sn-phosphatidyl)-sn-glycerol 1-phosphate (1-16:0, 2-16:1) + H2O => 2 H+ + phosphatidylglycerol (1-16:0, 2-16:1) + phosphate  (mitochondrial membrane)
   Genes: GEP4
   Evidence: PMID 22345606
   Note: model.S(1588,1234) curated (PR #222)

59. PGP phosphatase (1-16:1, 2-16:1), mitochondrial membrane (r_2543), EC 3.1.3.27
   3-(3-sn-phosphatidyl)-sn-glycerol 1-phosphate (1-16:1, 2-16:1) + H2O => 2 H+ + phosphate + phosphatidylglycerol (1-16:1, 2-16:1)  (mitochondrial membrane)
   Genes: GEP4
   Evidence: PMID 22345606
   Note: model.S(1588,1235) curated (PR #222)

60. PGP phosphatase (1-18:0, 2-16:1), mitochondrial membrane (r_2544), EC 3.1.3.27
   3-(3-sn-phosphatidyl)-sn-glycerol 1-phosphate (1-18:0, 2-16:1) + H2O => 2 H+ + phosphate + phosphatidylglycerol (1-18:0, 2-16:1)  (mitochondrial membrane)
   Genes: GEP4
   Evidence: PMID 22345606
   Note: model.S(1588,1236) curated (PR #222)

61. PGP phosphatase (1-18:1, 2-16:1), mitochondrial membrane (r_2545), EC 3.1.3.27
   3-(3-sn-phosphatidyl)-sn-glycerol 1-phosphate (1-18:1, 2-16:1) + H2O => 2 H+ + phosphate + phosphatidylglycerol (1-18:1, 2-16:1)  (mitochondrial membrane)
   Genes: GEP4
   Evidence: PMID 22345606
   Note: model.S(1588,1237) curated (PR #222)

62. PGP phosphatase (1-16:0, 2-18:1), mitochondrial membrane (r_2546), EC 3.1.3.27
   3-(3-sn-phosphatidyl)-sn-glycerol 1-phosphate (1-16:0, 2-18:1) + H2O => 2 H+ + phosphate + phosphatidylglycerol (1-16:0, 2-18:1)  (mitochondrial membrane)
   Genes: GEP4
   Evidence: PMID 22345606
   Note: model.S(1588,1238) curated (PR #222)

63. PGP phosphatase (1-16:1, 2-18:1), mitochondrial membrane (r_2547), EC 3.1.3.27
   3-(3-sn-phosphatidyl)-sn-glycerol 1-phosphate (1-16:1, 2-18:1) + H2O => 2 H+ + phosphate + phosphatidylglycerol (1-16:1, 2-18:1)  (mitochondrial membrane)
   Genes: GEP4
   Evidence: PMID 22345606
   Note: model.S(1588,1239) curated (PR #222)

64. lysoPC acyltransferase (1-16:0, 2-16:1), mitochondrial membrane (r_2812)
   1-acylglycerophosphocholine (16:0) + palmitoleoyl-CoA(4-) => phosphatidylcholine (1-16:0, 2-16:1) + CoA  (mitochondrial membrane)

65. lysoPC acyltransferase (1-16:0, 2-18:1), mitochondrial membrane (r_2813)
   1-acylglycerophosphocholine (16:0) + oleoyl-CoA => phosphatidylcholine (1-16:0, 2-18:1) + CoA  (mitochondrial membrane)

66. lysoPC acyltransferase (1-16:1, 2-16:1), mitochondrial membrane (r_2814)
   1-acylglycerophosphocholine (16:1) + palmitoleoyl-CoA(4-) => phosphatidylcholine (1-16:1, 2-16:1) + CoA  (mitochondrial membrane)

67. lysoPC acyltransferase (1-16:1, 2-18:1), mitochondrial membrane (r_2815)
   1-acylglycerophosphocholine (16:1) + oleoyl-CoA => phosphatidylcholine (1-16:1, 2-18:1) + CoA  (mitochondrial membrane)

68. lysoPC acyltransferase (1-18:0, 2-16:1), mitochondrial membrane (r_2816)
   1-acylglycerophosphocholine (18:0) + palmitoleoyl-CoA(4-) => phosphatidylcholine (1-18:0, 2-16:1) + CoA  (mitochondrial membrane)

69. lysoPC acyltransferase (1-18:0, 2-18:1), mitochondrial membrane (r_2817)
   1-acylglycerophosphocholine (18:0) + oleoyl-CoA => phosphatidylcholine (1-18:0, 2-18:1) + CoA  (mitochondrial membrane)

70. lysoPC acyltransferase (1-18:1, 2-16:1), mitochondrial membrane (r_2818)
   1-acylglycerophosphocholine (18:1) + palmitoleoyl-CoA(4-) => phosphatidylcholine (1-18:1, 2-16:1) + CoA  (mitochondrial membrane)

71. lysoPC acyltransferase (1-18:1, 2-18:1), mitochondrial membrane (r_2819)
   1-acylglycerophosphocholine (18:1) + oleoyl-CoA => phosphatidylcholine (1-18:1, 2-18:1) + CoA  (mitochondrial membrane)

72. LPC phospholipase B (16:1), ER membrane (r_3031), EC 3.1.1.5
   H2O + 1-acylglycerophosphocholine (16:1) => H+ + palmitoleate + sn-glycero-3-phosphocholine  (endoplasmic reticulum membrane)
   Genes: NTE1
   Evidence: PMID 22345606

73. PC phospholipase B (1-16:0, 2-16:1), cell envelope (r_3034), EC 3.1.1.5
   phosphatidylcholine (1-16:0, 2-16:1) + H2O => H+ + 1-acylglycerophosphocholine (16:0) + palmitoleate  (cell envelope)
   Genes: PLB1
   Evidence: PMID 22345606

74. LPC phospholipase B (16:0), cell envelope (r_3042), EC 3.1.1.5
   H2O + 1-acylglycerophosphocholine (16:0) => H+ + sn-glycero-3-phosphocholine + palmitate  (cell envelope)
   Genes: PLB1
   Evidence: PMID 22345606

75. PC phospholipase B (1-16:1, 2-16:1), cell envelope (r_3035), EC 3.1.1.5
   H2O + phosphatidylcholine (1-16:1, 2-16:1) => H+ + palmitoleate + 1-acylglycerophosphocholine (16:1)  (cell envelope)
   Genes: PLB1
   Evidence: PMID 22345606

76. LPC phospholipase B (16:1), cell envelope (r_3043), EC 3.1.1.5
   H2O + 1-acylglycerophosphocholine (16:1) => H+ + sn-glycero-3-phosphocholine + palmitoleate  (cell envelope)
   Genes: PLB1
   Evidence: PMID 22345606

77. PC phospholipase B (1-18:0, 2-16:1), cell envelope (r_3036), EC 3.1.1.5
   H2O + phosphatidylcholine (1-18:0, 2-16:1) => H+ + palmitoleate + 1-acylglycerophosphocholine (18:0)  (cell envelope)
   Genes: PLB1
   Evidence: PMID 22345606

78. LPC phospholipase B (18:0), cell envelope (r_3044), EC 3.1.1.5
   H2O + 1-acylglycerophosphocholine (18:0) => H+ + sn-glycero-3-phosphocholine + stearate  (cell envelope)
   Genes: PLB1
   Evidence: PMID 22345606

79. PC phospholipase B (1-18:1, 2-16:1), cell envelope (r_3037), EC 3.1.1.5
   H2O + phosphatidylcholine (1-18:1, 2-16:1) => H+ + palmitoleate + 1-acylglycerophosphocholine (18:1)  (cell envelope)
   Genes: PLB1
   Evidence: PMID 22345606

80. LPC phospholipase B (18:1), cell envelope (r_3045), EC 3.1.1.5
   H2O + 1-acylglycerophosphocholine (18:1) => H+ + sn-glycero-3-phosphocholine + oleate  (cell envelope)
   Genes: PLB1
   Evidence: PMID 22345606

81. PC phospholipase B (1-16:0, 2-18:1), cell envelope (r_3038), EC 3.1.1.5
   H2O + phosphatidylcholine (1-16:0, 2-18:1) => H+ + 1-acylglycerophosphocholine (16:0) + oleate  (cell envelope)
   Genes: PLB1
   Evidence: PMID 22345606

82. PC phospholipase B (1-16:1, 2-18:1), cell envelope (r_3039), EC 3.1.1.5
   H2O + phosphatidylcholine (1-16:1, 2-18:1) => H+ + 1-acylglycerophosphocholine (16:1) + oleate  (cell envelope)
   Genes: PLB1
   Evidence: PMID 22345606

83. PC phospholipase B (1-18:0, 2-18:1), cell envelope (r_3040), EC 3.1.1.5
   H2O + phosphatidylcholine (1-18:0, 2-18:1) => H+ + 1-acylglycerophosphocholine (18:0) + oleate  (cell envelope)
   Genes: PLB1
   Evidence: PMID 22345606

84. PC phospholipase B (1-18:1, 2-18:1), cell envelope (r_3041), EC 3.1.1.5
   H2O + phosphatidylcholine (1-18:1, 2-18:1) => H+ + 1-acylglycerophosphocholine (18:1) + oleate  (cell envelope)
   Genes: PLB1
   Evidence: PMID 22345606

85. PE phospholipase B (1-16:0, 2-16:1), cell envelope (r_3046), EC 3.1.1.5
   H2O + phosphatidylethanolamine (1-16:0, 2-16:1) => H+ + palmitoleate + 1-acylglycerophosphoethanolamine (16:0)  (cell envelope)
   Genes: PLB2 or PLB1
   Evidence: PMID 22345606

86. LPE phospholipase B (16:0), cell envelope (r_3054), EC 3.1.1.5
   H2O + 1-acylglycerophosphoethanolamine (16:0) => H+ + palmitate + sn-glycero-3-phosphoethanolamine  (cell envelope)
   Genes: PLB2 or PLB1
   Evidence: PMID 22345606

87. PE phospholipase B (1-16:1, 2-16:1), cell envelope (r_3047), EC 3.1.1.5
   H2O + phosphatidylethanolamine (1-16:1, 2-16:1) => H+ + palmitoleate + 1-acylglycerophosphoethanolamine (16:1)  (cell envelope)
   Genes: PLB2 or PLB1
   Evidence: PMID 22345606

88. LPE phospholipase B (16:1), cell envelope (r_3055), EC 3.1.1.5
   H2O + 1-acylglycerophosphoethanolamine (16:1) => H+ + palmitoleate + sn-glycero-3-phosphoethanolamine  (cell envelope)
   Genes: PLB2 or PLB1
   Evidence: PMID 22345606

89. PE phospholipase B (1-18:0, 2-16:1), cell envelope (r_3048), EC 3.1.1.5
   H2O + phosphatidylethanolamine (1-18:0, 2-16:1) => H+ + palmitoleate + 1-acylglycerophosphoethanolamine (18:0)  (cell envelope)
   Genes: PLB2 or PLB1
   Evidence: PMID 22345606

90. LPE phospholipase B (18:0), cell envelope (r_3056), EC 3.1.1.5
   H2O + 1-acylglycerophosphoethanolamine (18:0) => H+ + stearate + sn-glycero-3-phosphoethanolamine  (cell envelope)
   Genes: PLB2 or PLB1
   Evidence: PMID 22345606

91. PE phospholipase B (1-18:1, 2-16:1), cell envelope (r_3049), EC 3.1.1.5
   H2O + phosphatidylethanolamine (1-18:1, 2-16:1) => H+ + palmitoleate + 1-acylglycerophosphoethanolamine (18:1)  (cell envelope)
   Genes: PLB2 or PLB1
   Evidence: PMID 22345606

92. LPE phospholipase B (18:1), cell envelope (r_3057), EC 3.1.1.5
   H2O + 1-acylglycerophosphoethanolamine (18:1) => H+ + oleate + sn-glycero-3-phosphoethanolamine  (cell envelope)
   Genes: PLB2 or PLB1
   Evidence: PMID 22345606

93. PE phospholipase B (1-16:0, 2-18:1), cell envelope (r_3050), EC 3.1.1.5
   H2O + phosphatidylethanolamine (1-16:0, 2-18:1) => H+ + oleate + 1-acylglycerophosphoethanolamine (16:0)  (cell envelope)
   Genes: PLB2 or PLB1
   Evidence: PMID 22345606

94. PE phospholipase B (1-16:1, 2-18:1), cell envelope (r_3051), EC 3.1.1.5
   H2O + phosphatidylethanolamine (1-16:1, 2-18:1) => H+ + oleate + 1-acylglycerophosphoethanolamine (16:1)  (cell envelope)
   Genes: PLB2 or PLB1
   Evidence: PMID 22345606

95. PE phospholipase B (1-18:0, 2-18:1), cell envelope (r_3052), EC 3.1.1.5
   H2O + phosphatidylethanolamine (1-18:0, 2-18:1) => H+ + oleate + 1-acylglycerophosphoethanolamine (18:0)  (cell envelope)
   Genes: PLB2 or PLB1
   Evidence: PMID 22345606

96. PE phospholipase B (1-18:1, 2-18:1), cell envelope (r_3053), EC 3.1.1.5
   H2O + phosphatidylethanolamine (1-18:1, 2-18:1) => H+ + oleate + 1-acylglycerophosphoethanolamine (18:1)  (cell envelope)
   Genes: PLB2 or PLB1
   Evidence: PMID 22345606

97. Putative esterase YMR210W (EC 3.1.1.-) (r_4309)
   H2O + 1-oleoyl-sn-glycerol => glycerol + H+ + oleate  (cytoplasm)
   Genes: MGL2
   Note: added after new annotation (PR #142)